Cardiolipin Biosynthesis CL(i-13:0/18:2(9Z,11Z)/a-15:0/a-21:0) (SMP0054978, PW055886)

Organism: Homo sapiens
Category: Disease

Description:
Cardiolipin (CL) is an important component of the inner mitochondrial membrane where it constitutes about 20% of the total lipid composition. It is essential for the optimal function of numerous enzymes that are involved in mitochondrial energy metabolism. (Wikipedia) Cardiolipin biosynthesis occurs mainly in the mitochondria, but there also exists an alternative synthesis route for CDP-diacylglycerol that takes place in the endoplasmic reticulum. This second route may supplement this pathway. All membrane-localized enzymes are coloured dark green in the image. First, dihydroxyacetone phosphate (or glycerone phosphate) from glycolysis is used by the cytosolic enzyme glycerol-3-phosphate dehydrogenase [NAD(+)] to synthesize sn-glycerol 3-phosphate. Second, the mitochondrial outer membrane enzyme glycerol-3-phosphate acyltransferase esterifies an acyl-group to the sn-1 position of sn-glycerol 3-phosphate to form 1-acyl-sn-glycerol 3-phosphate (lysophosphatidic acid or LPA). Third, the enzyme 1-acyl-sn-glycerol-3-phosphate acyltransferase converts LPA into phosphatidic acid (PA or 1,2-diacyl-sn-glycerol 3-phosphate) by esterifying an acyl-group to the sn-2 position of the glycerol backbone. PA is then transferred to the inner mitochondrial membrane to continue cardiolipin synthesis. Fourth, magnesium-dependent phosphatidate cytidylyltransferase catalyzes the conversion of PA into CDP-diacylglycerol. Fifth, CDP-diacylglycerol--glycerol-3-phosphate 3-phosphatidyltransferase synthesizes phosphatidylglycerophosphate (PGP). Sixth, phosphatidylglycerophosphatase and protein-tyrosine phosphatase dephosphorylates PGP to form phosphatidylglycerol (PG). Last, cardiolipin synthase catalyzes the synthesis of cardiolipin by transferring a phosphatidyl group from a second CDP-diacylglycerol to PG. It requires a divalent metal cation cofactor. Newly synthesized cardiolipins undergo remodeling, a process carried out by the enzyme tafazzin. A mutated tafazzin gene disrupts this post-synthetic remodeling and causes Barth syndrome (BTHS), an X-linked human disease (PMID: 16973164). BTHS patients seem to lack acyl specificity and consequently, many potential cardiolipin species can exist (PMID: 16226238).

Proteins:
Phosphatidate cytidylyltransferase 2 (CDS2, O95674); Cardiolipin synthase (CRLS1, Q9UJA2); CDP-diacylglycerol--glycerol-3-phosphate 3-phosphatidyltransferase, mitochondrial (PGS1, Q32NB8); Glycerol-3-phosphate acyltransferase 1, mitochondrial (GPAM, Q9HCL2); Glycerol-3-phosphate dehydrogenase [NAD(+)], cytoplasmic (GPD1, P21695); Phosphatidylglycerophosphatase and protein-tyrosine phosphatase 1 (PTPMT1, Q8WUK0); 1-acyl-sn-glycerol-3-phosphate acyltransferase epsilon (AGPAT5, Q9NUQ2)

Metabolites:
(9Z,11Z)-Octadecadienoyl-CoA; CDP-DG(a-15:0/a-21:0); CDP-DG(i-13:0/18:2(9Z,11Z)); CL(i-13:0/18:2(9Z,11Z)/a-15:0/a-21:0); Coenzyme A; Cytidine monophosphate; Cytidine triphosphate; Dihydroxyacetone phosphate; Glycerol 3-phosphate; Hydrogen Ion; Isotridecanoyl-CoA; LPA(i-13:0/0:0); NAD; NADH; PA(i-13:0/18:2(9Z,11Z)); PG(i-13:0/18:2(9Z,11Z)); PGP(i-13:0/18:2(9Z,11Z)); Phosphate; Pyrophosphate; Water

Steps:
1. NADH + Dihydroxyacetone phosphate + Hydrogen Ion => NAD + Glycerol 3-phosphate; catalyst: Glycerol-3-phosphate dehydrogenase [NAD(+)], cytoplasmic (GPD1)
2. Isotridecanoyl-CoA + Glycerol 3-phosphate => Coenzyme A + LPA(i-13:0/0:0); catalyst: Glycerol-3-phosphate acyltransferase 1, mitochondrial (GPAM)
3. LPA(i-13:0/0:0) + (9Z,11Z)-Octadecadienoyl-CoA => PA(i-13:0/18:2(9Z,11Z)) + Coenzyme A; catalyst: 1-acyl-sn-glycerol-3-phosphate acyltransferase epsilon (AGPAT5)
4. PA(i-13:0/18:2(9Z,11Z)) + Cytidine triphosphate => CDP-DG(i-13:0/18:2(9Z,11Z)) + Pyrophosphate; catalyst: Phosphatidate cytidylyltransferase 2 (CDS2); EC 2.7.7.41
5. CDP-DG(i-13:0/18:2(9Z,11Z)) + Glycerol 3-phosphate => Cytidine monophosphate + PGP(i-13:0/18:2(9Z,11Z)); catalyst: CDP-diacylglycerol--glycerol-3-phosphate 3-phosphatidyltransferase, mitochondrial (PGS1); EC 2.7.8.5
6. Water + PGP(i-13:0/18:2(9Z,11Z)) => PG(i-13:0/18:2(9Z,11Z)) + Phosphate; catalyst: Phosphatidylglycerophosphatase and protein-tyrosine phosphatase 1 (PTPMT1)
7. CDP-DG(a-15:0/a-21:0) + PG(i-13:0/18:2(9Z,11Z)) => Cytidine monophosphate + CL(i-13:0/18:2(9Z,11Z)/a-15:0/a-21:0); catalyst: Cardiolipin synthase (CRLS1)

Linked pathways:
Glycolysis via Dihydroxyacetone phosphate

References:
PMID 16678169, PMID 21173190, PMID 22409430, PMID 18238778, PMID 16460752, PMID 24549054, PMID 7772607, PMID 14702039, PMID 17974005